GCF_964240785.1 (pascalaldo/bigg_models_data): PEP-dependent transporter
Organism: an organism or community that the file does not name
6 reactions and 26 genes.
The model file names no subsystems; reactions are grouped by the subsystem or pathway that their identifiers have in BiGG, VMH, KEGG or MetaCyc, so a group may be only a fragment of its pathway.

1. CELLBpts_2
   Cellobiose [extracellular space] + 2 H+ [cytosol] + Phosphoenolpyruvate [cytosol] => Cellobiose 6 phosphate C12H21O14P [cytosol] + Pyruvate [cytosol]
   Genes: CLOINNGCF_964240785_02420 or CLOINNGCF_964240785_03925 or (CLOINNGCF_964240785_01000 and CLOINNGCF_964240785_03985 and CLOINNGCF_964240785_04025) or (CLOINNGCF_964240785_03925 and CLOINNGCF_964240785_03930 and CLOINNGCF_964240785_09875) or (CLOINNGCF_964240785_16145 and CLOINNGCF_964240785_16150 and CLOINNGCF_964240785_16155)

2. DACHpts
   Diacetylchitobiose [extracellular space] + Phosphoenolpyruvate [cytosol] => Diacetylchitobiose-6-phosphate [cytosol] + Pyruvate [cytosol]
   Genes: CLOINNGCF_964240785_14985 and CLOINNGCF_964240785_14990 and CLOINNGCF_964240785_14995

3. FUCpts
   L-fuculose [extracellular space] + Phosphoenolpyruvate [cytosol] => L-Fuculose 1-phosphate [cytosol] + Pyruvate [cytosol]

4. GLCADpts
   Alpha D-glucose [extracellular space] + Phosphoenolpyruvate [cytosol] => Alpha-D-glucose 6 phosphate [cytosol] + Pyruvate [cytosol]
   Genes: CLOINNGCF_964240785_00300 or CLOINNGCF_964240785_00315 or CLOINNGCF_964240785_01785 or CLOINNGCF_964240785_04295 or (CLOINNGCF_964240785_00315 and CLOINNGCF_964240785_01775)

5. D-sorbitol transport via PEP:Pyr PTS
   Phosphoenolpyruvate [cytosol] + D-Sorbitol [extracellular space] => Pyruvate [cytosol] + D-Sorbitol 6-phosphate [cytosol]
   Genes: (CLOINNGCF_964240785_10555 and CLOINNGCF_964240785_13265) or (CLOINNGCF_964240785_18195 and CLOINNGCF_964240785_18680 and CLOINNGCF_964240785_18685) or (CLOINNGCF_964240785_18165 and CLOINNGCF_964240785_18675 and CLOINNGCF_964240785_18680 and CLOINNGCF_964240785_18685)
   MetaNetX MNXR104290

6. TGTpts
   Phosphoenolpyruvate [cytosol] + Tagatose [extracellular space] => Pyruvate [cytosol] + D-Tagatose 6-phosphate [cytosol]
   Genes: CLOINNGCF_964240785_08300

Genes: CLOINNGCF_964240785_02420, CLOINNGCF_964240785_03925, CLOINNGCF_964240785_01000, CLOINNGCF_964240785_03985, CLOINNGCF_964240785_04025, CLOINNGCF_964240785_03930, CLOINNGCF_964240785_09875, CLOINNGCF_964240785_16145, CLOINNGCF_964240785_16150, CLOINNGCF_964240785_16155, CLOINNGCF_964240785_14985, CLOINNGCF_964240785_14990, CLOINNGCF_964240785_14995, CLOINNGCF_964240785_00300, CLOINNGCF_964240785_00315, CLOINNGCF_964240785_01785, CLOINNGCF_964240785_04295, CLOINNGCF_964240785_01775, CLOINNGCF_964240785_10555, CLOINNGCF_964240785_13265, CLOINNGCF_964240785_18195, CLOINNGCF_964240785_18680, CLOINNGCF_964240785_18685, CLOINNGCF_964240785_18165, CLOINNGCF_964240785_18675, CLOINNGCF_964240785_08300